# Two-component system - Listeria monocytogenes serotype 4b LL195
KEGG pathway lmog02020
Organism: Listeria monocytogenes serotype 4b LL195 (Prokaryotes > Bacteria > Bacilli > Listeria)
The steps and any description are KEGG's general ones. This genome's genes are matched to them by orthology.
Class: Environmental Information Processing > Signal transduction

Two-component signal transduction systems enable bacteria to sense, respond, and adapt to changes in their environment or in their intracellular state. Each two-component system consists of a sensor protein-histidine kinase (HK) and a response regulator (RR). In the prototypical two-component pathway, the sensor HK phosphorylates its own conserved His residue in response to a signal(s) in the environment. Subsequently, the phosphoryl group of HK is transferred onto a specific Asp residue on the RR. The activated RR can then effect changes in cellular physiology, often by regulating gene expression. Two-component pathways thus often enable cells to sense and respond to stimuli by inducing changes in transcription.

Interactions and regulation (reference wiring, genes placed by orthology)
* Orthophosphate is linked to phoR (relation type not given).
* phoR activates phoP by phosphorylation.
* Potassium cation activates kdpD.
* kdpD activates kdpE by phosphorylation.
* kdpE induces expression of kdpA, kdpB and kdpC.
* Bacitracin/Ramoplanin A2/Vancomycin is linked to liaS (relation type not given).
* liaS activates liaR by phosphorylation.
* liaR induces expression of liaS and liaR.
* Oxygen is linked to resE (relation type not given).
* resE activates resD by phosphorylation.
* resD induces expression of ctaA.
* yycG activates yycF by phosphorylation.
* yvcQ activates bceR by phosphorylation.
* bceR induces expression of bceA/bceA_2 and BN389_17730 [bceB]/BN389_21460 [bceB].
* The complex of cheA + tlpA activates cheY and cheV by phosphorylation.
* cheR activates tlpA by methylation.
* arlS activates arlR by phosphorylation.
* BN389_00600 [agrC] activates agrA by phosphorylation.

Genes
* malS (BN389_19400): Probable NAD-dependent malic enzyme 3 [K00027; EC 1.1.1.38]
* cydA (BN389_26870): Cytochrome d ubiquinol oxidase subunit 1 [K00425; EC 7.1.1.7]
* cydB (BN389_26860): Cytochrome d ubiquinol oxidase subunit 2 [K00426; EC 7.1.1.7]
* cheR (BN389_07290): Chemotaxis protein methyltransferase [K00575; EC 2.1.1.80]
* thlA (BN389_14400): Acetyl-CoA acetyltransferase [K00626; EC 2.3.1.9]
* kdpA (BN389_26480): potassium-transporting ATPase potassium-binding subunit [K01546]
* kdpB (BN389_26470): Potassium-transporting ATPase B chain [K01547; EC 7.2.2.6]
* kdpC (BN389_26460): potassium-transporting ATPase KdpC subunit [K01548]
* mnaA (BN389_24990): UDP-N-acetylglucosamine 2-epimerase [K01791; EC 5.1.3.14]
* glnA (BN389_13230): Glutamine synthetase [K01915; EC 6.3.1.2]
* pstS1 (BN389_24620): Phosphate-binding protein pstS 1 [K02040]
* ctaA (BN389_20860): Heme A synthase [K02259; EC 1.17.99.9]
* dnaA (BN389_00010): chromosomal replication initiator protein [K02313]
* flaA (BN389_07360): flagellin [K02406]
* motA (BN389_07310): Motility protein A [K02556]
* sigL (BN389_24240): RNA polymerase sigma-54 factor [K03092]
* dltA (BN389_10040): D-alanine--poly(phosphoribitol) ligase subunit 1 [K03367; EC 6.1.1.13]
* tlpA (BN389_07690): Methyl-accepting chemotaxis protein tlpA [K03406]
* cheA (BN389_07380): Chemotaxis protein CheA [K03407; EC 2.7.13.3]
* cheY (BN389_07370): two-component system, chemotaxis family, chemotaxis protein CheY [K03413]
* cheV (BN389_07350): two-component system, chemotaxis family, chemotaxis protein CheV [K03415]
* dltB (BN389_10030): membrane protein involved in D-alanine export [K03739]
* dltD (BN389_10010): D-alanine transfer protein [K03740]
* yyxA (BN389_03160): Uncharacterized serine protease yyxA [K04771; EC 3.4.21.107]
* yodJ (BN389_18800): Putative carboxypeptidase yodJ [K07260; EC 3.4.17.14]
* phoR (BN389_24630): Alkaline phosphatase synthesis sensor protein phoR [K07636; EC 2.7.13.3]
* kdpD (BN389_26450): Sensor protein KdpD [K07646; EC 2.7.13.3]
* resE (BN389_19720): Sensor histidine kinase resE [K07651; EC 2.7.13.3]
* yycG (BN389_03120): Sensor histidine kinase YycG [K07652; EC 2.7.13.3]
* phoP (BN389_24640): two-component system, OmpR family, alkaline phosphatase synthesis response regulator PhoP [K07658]
* kdpE (BN389_26440): two-component system, OmpR family, KDP operon response regulator KdpE [K07667]
* yycF (BN389_03110): two-component system, OmpR family, response regulator VicR [K07668]
* degU (BN389_24780): two-component system, NarL family, response regulator DegU [K07692]
* BN389_00600: Lmo0050 protein [K07706; EC 2.7.13.3]
* agrA (BN389_00610): two-component system, LytTR family, response regulator AgrA [K07707]
* BN389_20300: Sensor histidine kinase [K07718; EC 2.7.13.3]
* resD (BN389_19730): two-component system, OmpR family, response regulator ResD [K07775]
* uhpT (BN389_08660): Hexose phosphate transport protein [K07784]
* BN389_22040: Major facilitator family transporter [K08177]
* BN389_23360: ABC transporter, permease protein [K09813]
* BN389_25410: ABC transporter, permease protein [K09813]
* hrtA (BN389_23370): Putative hemin import ATP-binding protein HrtA [K09814; EC 7.6.2.-]
* liaS (BN389_10530): Sensor histidine kinase liaS [K11617; EC 2.7.13.3]
* liaR (BN389_10540): two-component system, NarL family, response regulator LiaR [K11618]
* bceA (BN389_17740): Bacitracin export ATP-binding protein BceA [K11631]
* bceA_2 (BN389_21450): Bacitracin export ATP-binding protein BceA [K11631]
* BN389_17730: Putative ABC transporter (Permease) [K11632]
* BN389_21460: Putative ABC transporter (Permease) [K11632]
* dltC (BN389_10020): D-alanine--poly(phosphoribitol) ligase subunit 2 [K14188; EC 6.1.1.13]
* mprF (BN389_17230): Phosphatidylglycerol lysyltransferase [K14205; EC 2.3.2.3]
* arlS (BN389_14030): Signal transduction histidine-protein kinase ArlS [K18940; EC 2.7.13.3]
* arlR (BN389_14020): two-component system, OmpR family, response regulator ArlR [K18941]
* yvcQ (BN389_17680): Sensor histidine kinase yvcQ [K19081; EC 2.7.13.3]
* bceR (BN389_17720): two-component system, OmpR family, response regulator protein BraR/BceR [K19082]
* yfkJ (BN389_09680): Low molecular weight protein-tyrosine-phosphatase yfkJ [K25307; EC 3.1.3.48]
